One subsystem of Listeria_monocytogenes_SLCC_7179 (opencobra/cobratoolbox), a genome-scale metabolic model of Listeria monocytogenes: 30 reactions and 38 genes.

- H2O + Salicin 6-phosphate -> 2-(Hydroxymethyl)phenol + D-Glucose 6-phosphate in the cytosol. 6-phospho-beta-glucosidase (EC 3.2.1.86), encoded by 879090.7.peg.257 or 879090.7.peg.268 or 879090.7.peg.901 or 879090.7.peg.514 or 879090.7.peg.499 or 879090.7.peg.310 or 879090.7.peg.719 or 879090.7.peg.2759 or 879090.7.peg.2748 or 879090.7.peg.19.
- D-Glucose 6-phosphate <-> beta-D-glucose 6-phosphate in the cytosol. alpha-D-Glucose 6-phosphate ketol-isomerase (EC 5.1.3.15, 5.3.1.9), encoded by 879090.7.peg.2286.
- beta-D-glucose 6-phosphate <-> D-Fructose 6-phosphate in the cytosol. beta-D-Glucose 6-phosphate ketol-isomerase (EC 5.3.1.9), encoded by 879090.7.peg.2286.
- ATP + D-Fructose 6-phosphate -> H+ + ADP + D-Fructose 1,6-bisphosphate in the cytosol. phosphofructokinase (EC 2.7.1.11), encoded by 879090.7.peg.1548.
- D-Fructose 1,6-bisphosphate <-> Dihydroxyacetone phosphate + Glyceraldehyde 3-phosphate in the cytosol. fructose-bisphosphate aldolase (EC 4.1.2.13), encoded by 879090.7.peg.2116 or 879090.7.peg.2475.
- Dihydroxyacetone phosphate <-> Glyceraldehyde 3-phosphate in the cytosol. triose-phosphate isomerase (EC 5.3.1.1), encoded by 879090.7.peg.2373 or 879090.7.peg.337.
- phosphate + NAD+ + Glyceraldehyde 3-phosphate <-> H+ + NADH + 3-Phospho-D-glyceroyl phosphate in the cytosol. glyceraldehyde-3-phosphate dehydrogenase (EC 1.2.1.12, 1.2.1.59), encoded by 879090.7.peg.2375.
- ATP + 3-Phospho-D-glycerate <-> ADP + 3-Phospho-D-glyceroyl phosphate in the cytosol. phosphoglycerate kinase (EC 2.7.2.3), encoded by 879090.7.peg.2374.
- H2O + D-Fructose 1,6-bisphosphate -> phosphate + D-Fructose 6-phosphate in the cytosol. fructose-bisphosphatase (EC 3.1.3.11), encoded by 879090.7.peg.810.
- D-Glucose 6-phosphate <-> D-Fructose 6-phosphate in the cytosol. glucose-6-phosphate isomerase (EC 5.3.1.9), encoded by 879090.7.peg.2286.
- beta D-Glucose 1-phosphate <-> beta-D-glucose 6-phosphate in the cytosol. phosphoglucomutase, encoded by 879090.7.peg.2816.
- D-Glucose 1-phosphate <-> D-Glucose 6-phosphate in the cytosol. phosphoglucomutase (EC 5.4.2.2, 5.4.2.5, 5.4.2.8), no gene assigned.
- H2O + Salicin 6-phosphate -> 2-(Hydroxymethyl)phenol + beta-D-glucose 6-phosphate in the cytosol. Salicin 6 phosphate glucohydrolase, encoded by 879090.7.peg.257 or 879090.7.peg.268 or 879090.7.peg.901 or 879090.7.peg.514 or 879090.7.peg.499 or 879090.7.peg.310 or 879090.7.peg.719 or 879090.7.peg.2759 or 879090.7.peg.2748 or 879090.7.peg.19.
- H2O + Arbutin 6-phosphate -> D-Glucose 6-phosphate + Hydroquinone in the cytosol. Arbutin 6-phosphate glucohydrolase (EC 3.2.1.86), encoded by 879090.7.peg.257 or 879090.7.peg.268 or 879090.7.peg.901 or 879090.7.peg.514 or 879090.7.peg.499 or 879090.7.peg.310 or 879090.7.peg.719 or 879090.7.peg.2759 or 879090.7.peg.2748 or 879090.7.peg.19.
- H2O + Arbutin 6-phosphate -> beta-D-glucose 6-phosphate + Hydroquinone in the cytosol. Arbutin 6-phosphate glucohydrolase, encoded by 879090.7.peg.257 or 879090.7.peg.268 or 879090.7.peg.901 or 879090.7.peg.514 or 879090.7.peg.499 or 879090.7.peg.310 or 879090.7.peg.719 or 879090.7.peg.2759 or 879090.7.peg.2748 or 879090.7.peg.19.
- NAD+ + ethanol <-> H+ + acetaldehyde + NADH in the cytosol. alcohol dehydrogenase (ethanol) (EC 1.1.1.1, 1.1.1.71), encoded by 879090.7.peg.1611 or 879090.7.peg.1141 or 879090.7.peg.754.
- H2O + 6-Phospho-beta-D-glucosyl-(1,4)-D-glucose -> D-Glucose 6-phosphate + D-glucose in the cytosol. 6-phospho-beta-glucosidase, encoded by 879090.7.peg.257 or 879090.7.peg.268 or 879090.7.peg.901 or 879090.7.peg.514 or 879090.7.peg.499 or 879090.7.peg.310 or 879090.7.peg.719 or 879090.7.peg.2759 or 879090.7.peg.2748 or 879090.7.peg.19.
- beta D-glucose <-> D-glucose in the cytosol. aldose 1-epimerase (glucose), reversible, encoded by 879090.7.peg.2392.
- ATP + D-glucose -> H+ + D-Glucose 6-phosphate + ADP in the cytosol. hexokinase (D-glucose:ATP) (EC 2.7.1.1, 2.7.1.2), encoded by 879090.7.peg.1313.
- D-Glycerate 2-phosphate <-> H2O + Phosphoenolpyruvate in the cytosol. enolase (EC 4.2.1.11), encoded by 879090.7.peg.2371.
- H+ + Phosphoenolpyruvate + ADP -> ATP + pyruvate in the cytosol. pyruvate kinase (EC 2.7.1.40), encoded by 879090.7.peg.1547.
- NAD+ + (S)-lactate <-> H+ + NADH + pyruvate in the cytosol. L-lactate dehydrogenase (EC 1.1.1.27), encoded by 879090.7.peg.1510 or 879090.7.peg.1643 or 879090.7.peg.208.
- H+ + pyruvate + lipoamide -> CO2 + S-Acetyldihydrolipoamide in the cytosol. pyruvate dehydrogenase (lipoamide) (EC 1.2.4.1), no gene assigned.
- CoA + S-Acetyldihydrolipoamide <-> dihydrolipoamide + Acetyl-CoA in the cytosol. pyruvate dehydrogenase (dihydrolipoamide) reversible (EC 2.3.1.12, 2.3.1.168), encoded by 879090.7.peg.1040.
- dihydrolipoamide + NAD+ -> H+ + NADH + lipoamide in the cytosol. pyruvate dehydrogenase (dihydrolipoamide dehydrogenase), encoded by 879090.7.peg.1345 or 879090.7.peg.1041.
- phosphate + ATP + pyruvate -> H+ + AMP + Diphosphate + Phosphoenolpyruvate in the cytosol. Pyruvate,phosphate dikinase. (EC 2.7.9.1), encoded by 879090.7.peg.1843.
- ATP + D-Fructose 1-phosphate -> H+ + ADP + D-Fructose 1,6-bisphosphate in the cytosol. fructose-1-phosphate kinase (EC 2.7.1.56), encoded by 879090.7.peg.2075.
- ATP + beta D-glucose -> H+ + beta-D-glucose 6-phosphate + ADP in the cytosol. ATPD-glucose 6-phosphotransferase, encoded by 879090.7.peg.1313.
- ATP + D-Tagatose 6-phosphate -> H+ + ADP + D-Tagatose 1,6-biphosphate in the cytosol. Phosphofructokinase (EC 2.7.1.11, 2.7.1.144, 2.7.1.56), encoded by 879090.7.peg.1548 or (879090.7.peg.2075 and (879090.7.peg.2075 or 879090.7.peg.2255)).
- D-Glycerate 2-phosphate <-> 3-Phospho-D-glycerate in the cytosol. phosphoglycerate mutase (EC 5.4.2.1, 5.4.2.11, 5.4.2.12), encoded by 879090.7.peg.2188 or 879090.7.peg.2372.

Genes: 879090.7.peg.257, 879090.7.peg.268, 879090.7.peg.901, 879090.7.peg.514, 879090.7.peg.499, 879090.7.peg.310, 879090.7.peg.719, 879090.7.peg.2759, 879090.7.peg.2748, 879090.7.peg.19, 879090.7.peg.1611, 879090.7.peg.1141, 879090.7.peg.754, 879090.7.peg.2371, 879090.7.peg.2116, 879090.7.peg.2475, 879090.7.peg.810, 879090.7.peg.2075, 879090.7.peg.2286, 879090.7.peg.2392, 879090.7.peg.2375, 879090.7.peg.1313, 879090.7.peg.1510, 879090.7.peg.1643, 879090.7.peg.208, 879090.7.peg.1040, 879090.7.peg.1345, 879090.7.peg.1041, 879090.7.peg.1548, 879090.7.peg.2255, 879090.7.peg.2374, 879090.7.peg.2188, 879090.7.peg.2372, 879090.7.peg.2816, 879090.7.peg.1843, 879090.7.peg.1547, 879090.7.peg.2373, 879090.7.peg.337

Subsystem: Glycolysis/gluconeogenesis